A KEGG organism pathway
Organism: Paenibacillus sp. IHBB 10380 (Prokaryotes > Bacteria > Bacilli > Paenibacillus)
Derived from the reference map by orthology, which does not show that the pathway is active here.

Reaction sequence 1
Step 1: Sulfate <=> Adenylyl sulfate. ATP + Sulfate <=> Diphosphate + Adenylyl sulfate (R00529, EC 2.7.7.4). Catalysed by sulfate adenylyltransferase: sat (UB51_19400).
Step 2: Adenylyl sulfate => 3'-Phosphoadenylyl sulfate. ATP + Adenylyl sulfate <=> ADP + 3'-Phosphoadenylyl sulfate (R00509, EC 2.7.1.25). Catalysed by adenylylsulfate kinase: UB51_17180.
Step 3: 3'-Phosphoadenylyl sulfate => Sulfite. Thioredoxin + 3'-Phosphoadenylyl sulfate <=> Thioredoxin disulfide + Sulfite + Adenosine 3',5'-bisphosphate (R02021, EC 1.8.4.8). Catalysed by phosphoadenosine phosphosulfate reductase: UB51_19405.
Step 4: Sulfite <=> Hydrogen sulfide. Hydrogen sulfide + 3 NADP+ + 3 H2O <=> Sulfite + 3 NADPH + 3 H+ (R00858, EC 1.8.1.2). Catalysed by sulfite reductase (NADPH) flavoprotein alpha-component: UB51_07935; sulfite reductase (NADPH) hemoprotein beta-component: UB51_07940.

Reaction sequence 2
Step 1: L-Serine => O-Acetyl-L-serine. L-Serine + Acetyl-CoA <=> O-Acetyl-L-serine + CoA (R00586, EC 2.3.1.30). Catalysed by serine O-acetyltransferase: UB51_19675.
Step 2: O-Acetyl-L-serine + Hydrogen sulfide => L-Cysteine. O-Acetyl-L-serine + Hydrogen sulfide <=> L-Cysteine + Acetate (R00897, EC 2.5.1.47). Catalysed by cysteine synthase: UB51_20945, UB51_22425.

Further reactions
* Thiosulfate => Tetrathionate. 2 Thiosulfate + Decylubiquinone <=> Tetrathionate + Decylubiquinol (R07177, EC 1.8.5.2). Catalysed by thiosulfate dehydrogenase (quinone) large subunit: UB51_20790, UB51_00200, UB51_00205.
* 3'-Phosphoadenylyl sulfate => Adenylyl sulfate. 3'-Phosphoadenylyl sulfate + H2O <=> Adenylyl sulfate + Orthophosphate (R00508, EC 3.1.3.7). Catalysed by bifunctional oligoribonuclease and PAP phosphatase NrnA: UB51_12390.
* O-Succinyl-L-homoserine + Hydrogen sulfide => Succinate + L-Homocysteine. O-Succinyl-L-homoserine + Hydrogen sulfide <=> L-Homocysteine + Succinate (R01288, EC 2.5.1.48). Catalysed by cystathionine gamma-synthase: UB51_15585.
* L-Homocysteine => Hydrogen sulfide. L-Homocysteine + H2O <=> Hydrogen sulfide + Ammonia + 2-Oxobutanoate (R01283, EC 4.4.1.2). Catalysed by cystathionine gamma-lyase / homocysteine desulfhydrase: UB51_24975.
* Thiosulfate => Sulfite. Thiosulfate + Cyanide ion <=> Sulfite + Thiocyanate (R01931, EC 2.8.1.1). Catalysed by thiosulfate/3-mercaptopyruvate sulfurtransferase: UB51_09795.
* L-Homoserine => O-Succinyl-L-homoserine. Succinyl-CoA + L-Homoserine <=> CoA + O-Succinyl-L-homoserine (R01777, EC 2.3.1.46). Catalysed by homoserine O-acetyltransferase/O-succinyltransferase: UB51_09175; homoserine O-succinyltransferase/O-acetyltransferase: UB51_15590.
* Alkanesulfonate => Sulfite. Alkanesulfonate + Reduced FMN + Oxygen <=> Aldehyde + FMN + Sulfite + H2O (R07210, EC 1.14.14.5). Catalysed by FMN reductase: UB51_24115.
* Methanesulfonic acid => Sulfite. Methanesulfonic acid + Reduced FMN + Oxygen <=> FMN + Sulfite + H2O + Formaldehyde (R10206, EC 1.14.14.34, 1.14.14.5). Catalysed by FMN reductase: UB51_24115.

Other genes on the map
* UB51_24065: sulfate transporter subunit [K23163]
* UB51_16435: sulfate ABC transporter substrate-binding protein [K23163]
* UB51_24070: sulfate transporter [K02046]
* UB51_16450: sulfate ABC transporter permease [K02046]
* cysW (UB51_24075): sulfate/thiosulfate transporter permease subunit [K02047]
* UB51_16445: sulfate ABC transporter [K02047]
* UB51_16440: ABC transporter [K02045; EC 7.3.2.3]

This pathway is Sulfur metabolism - Paenibacillus sp. IHBB 10380.
KEGG pathway pih00920
Class: Metabolism > Energy metabolism

Modules complete in this genome
* Cysteine biosynthesis, serine => cysteine (M00021)
* Assimilatory sulfate reduction, sulfate => H2S (M00176)
